One subsystem of AGORA2 Bacillus cereus VD146, a genome-scale metabolic model of Bacillus cereus VD146, version 2.01: 11 reactions and 13 genes.

- N6-(1,2-Dicarboxyethyl)-AMP <=> AMP + Fumarate in the cytosol. adenylsuccinate lyase (EC 4.3.2.2), encoded by (IK1_RS28635 or WP_002124866.1) or (IK1_RS28635 or WP_002124866.1).
- (S)-2-[5-Amino-1-(5-phospho-D-ribosyl)imidazole-4-carboxamido]succinate <=> 5-Amino-1-(5-Phospho-D-ribosyl)imidazole-4-carboxamide + Fumarate in the cytosol. adenylosuccinate lyase (EC 4.3.2.2), encoded by (IK1_RS28635 or WP_002124866.1) or (WP_002124866.1 or IK1_RS28635).
- 10-Formyltetrahydrofolate + 5-Amino-1-(5-Phospho-D-ribosyl)imidazole-4-carboxamide <=> 5-Formamido-1-(5-phospho-D-ribosyl)imidazole-4-carboxamide + 5,6,7,8-Tetrahydrofolate in the cytosol. Phosphoribosylaminoimidazolecarboxamide Formyltransferase (EC 2.1.2.3), encoded by 1053236.3.252_12.peg.
- Water + IMP <=> 5-Formamido-1-(5-phospho-D-ribosyl)imidazole-4-carboxamide in the cytosol. IMP Cyclohydrolase (EC 2.1.2.3, 3.5.4.10), encoded by 1053236.3.252_12.peg.
- L-glutamine + Water + 5-Phospho-alpha-D-ribose 1-diphosphate => L-glutamate + Diphosphate + 5-Phospho-beta-D-ribosylamine in the cytosol. Glutamine Phosphoribosyldiphosphate Amidotransferase (EC 2.4.2.14), encoded by 1053236.3.249.peg.
- ATP + Glycine + 5-Phospho-beta-D-ribosylamine => ADP + N1-(5-Phospho-D-ribosyl)glycinamide + proton + hydrogenphosphate in the cytosol. phosphoribosylglycinamide synthetase (EC 6.3.4.13), encoded by 1053236.3.253.peg.
- 10-Formyltetrahydrofolate + N1-(5-Phospho-D-ribosyl)glycinamide => N2-Formyl-N1-(5-phospho-D-ribosyl)glycinamide + proton + 5,6,7,8-Tetrahydrofolate in the cytosol. phosphoribosylglycinamide formyltransferase, irreversible (EC 2.1.2.2), encoded by 1053236.3.251_3.peg.
- ATP + N2-Formyl-N1-(5-phospho-D-ribosyl)glycinamide + L-glutamine + Water => ADP + 2-(Formamido)-N1-(5-phospho-D-ribosyl)acetamidine + L-glutamate + proton + hydrogenphosphate in the cytosol. Phosphoribosylformylglycinamidine Synthase (EC 6.3.5.3), encoded by 1053236.3.246_7.peg or 1053236.3.247_6.peg or 1053236.3.248_5.peg.
- ATP + 2-(Formamido)-N1-(5-phospho-D-ribosyl)acetamidine => ADP + 5-amino-1-(5-phospho-D-ribosyl)imidazole + 2 proton + hydrogenphosphate in the cytosol. phosphoribosylaminoimidazole synthase (EC 6.3.3.1), encoded by 1053236.3.250_8.peg.
- 5-amino-1-(5-phospho-D-ribosyl)imidazole + ATP + Bicarbonate => 5-amino-1-(5-phospho-D-ribosyl)imidazole-4-carboxylate + ADP + proton + hydrogenphosphate in the cytosol. Phosphoribosylaminoimidazole carboxylase (EC 4.1.1.21), encoded by 1053236.3.242_22.peg or 1053236.3.243_9.peg.
- 5-amino-1-(5-phospho-D-ribosyl)imidazole-4-carboxylate + L-aspartate + ATP => (S)-2-[5-Amino-1-(5-phospho-D-ribosyl)imidazole-4-carboxamido]succinate + ADP + proton + hydrogenphosphate in the cytosol. phosphoribosylaminoimidazolesuccinocarboxamide synthase (EC 6.3.2.6), encoded by 1053236.3.245_10.peg.

Genes: IK1_RS28635, WP_002124866.1, 1053236.3.252_12.peg, 1053236.3.242_22.peg, 1053236.3.243_9.peg, 1053236.3.251_3.peg, 1053236.3.249.peg, 1053236.3.253.peg, 1053236.3.250_8.peg, 1053236.3.245_10.peg, 1053236.3.246_7.peg, 1053236.3.247_6.peg, 1053236.3.248_5.peg

Subsystem: Purine synthesis